Aminoacyl-tRNA biosynthesis in Nocardia farcinica (strain IFM 10152)
Subsystem of Path2Models BMID000000141699, a genome-scale metabolic model of Nocardia farcinica (strain IFM 10152). It holds 22 reactions and 28 genes.
The model assigns no subsystems; reactions are grouped by the KEGG pathway of their KEGG reaction, so a group may be only a fragment of its pathway. Arrows are two-way because the pipeline did not curate directions.

1. 10-Formyltetrahydrofolate:L-methionyl-tRNA N-formyltransferase (MNXR55425_i), EC 2.1.2.9
   (6S)-5,6,7,8-tetrahydrofolate + N-formylmethionyl-tRNA(fMet) <=> 10-formyltetrahydrofolate(2-) + Met-tRNA(Met)  (intracellular)
   Genes: fmt
   KEGG R03940

2. L-Methionine:tRNAMet ligase (AMP-forming) (MNXR48613_i), EC 6.1.1.10
   H(+) + diphosphate(3-) + AMP + Met-tRNA(Met) <=> ATP + L-methionine zwitterion + tRNA(Met)  (intracellular)
   Genes: metG
   KEGG R03659

3. L-Cysteine:tRNA(Cys) ligase (AMP-forming) (MNXR55176_i), EC 6.1.1.16
   H(+) + ATP + L-cysteine zwitterion + tRNA(Cys) <=> diphosphate(3-) + AMP + L-cysteinyl-tRNA(Cys)  (intracellular)
   Genes: cysS
   KEGG R03650

4. L-glutamate:tRNA(Glu) ligase (AMP-forming) (MNXR48752_i), EC 6.1.1.17, 6.1.1.24
   ATP + L-glutamate + tRNA(Glu) <=> diphosphate(3-) + AMP + L-glutamyl-tRNA(Glu)  (intracellular)
   Genes: gluQRS or gltX or NFA_RS32565 or NFA_RS32570
   KEGG R05578

5. Glu-tRNA(Gln):L-glutamine amido-ligase(ADP-forming) (MNXR59559_i), EC 6.3.5.7
   H2O + ATP + L-glutamine zwitterion + L-glutamyl-tRNA(Glu) <=> 2 H(+) + ADP + L-glutamate + Gln-tRNA(Gln) + phosphate  (intracellular)
   Genes: NFA_RS06115 or gatB or gatA or gatC
   KEGG R03905

6. Asp-tRNA(Asn):L-glutamine amido-ligase (ADP-forming) (MNXR36000_i), EC 6.3.5.6
   H2O + ATP + L-glutamine zwitterion + L-aspartyl-tRNA(Asn) <=> 2 H(+) + ADP + L-glutamate + Asn-tRNA(Asn) + phosphate  (intracellular)
   Genes: NFA_RS06115 or gatB or gatA or gatC
   KEGG R04212

7. L-Isoleucine:tRNA(Ile) ligase (AMP-forming) (MNXR48610_i), EC 6.1.1.5
   H(+) + diphosphate(3-) + AMP + L-isoleucyl-tRNA(Ile) <=> L-isoleucine zwitterion + ATP + tRNA(Ile)  (intracellular)
   Genes: ileS
   KEGG R03656

8. L-Histidine:tRNA(His) ligase (AMP-forming) (MNXR48609_i), EC 6.1.1.21
   H(+) + diphosphate(3-) + AMP + L-histidyl-tRNA(His) <=> L-histidine zwitterion + ATP + tRNA(His)  (intracellular)
   Genes: hisS
   KEGG R03655

9. L-Phenylalanine:tRNA(Ala) ligase (AMP-forming) (MNXR48614_i), EC 6.1.1.20
   H(+) + diphosphate(3-) + AMP + L-phenylalanyl-tRNA(Phe) <=> ATP + tRNA(Phe) + L-phenylalanine  (intracellular)
   Genes: pheS or pheT
   KEGG R03660

10. L-Arginine:tRNA(Arg) ligase (AMP-forming) (MNXR48603_i), EC 6.1.1.19
   2 H(+) + diphosphate(3-) + AMP + Arg-tRNA(Arg) <=> ATP + L-argininium(1+) + tRNA(Arg)  (intracellular)
   Genes: argS
   KEGG R03646

11. glycine:tRNA(Gly) ligase (AMP-forming) (MNXR48608_i), EC 6.1.1.14
   H(+) + diphosphate(3-) + AMP + glycyl-tRNA(Gly) <=> glycine + ATP + tRNA(Gly)  (intracellular)
   Genes: NFA_RS07415
   KEGG R03654

12. L-Aspartate:tRNA(Asp) ligase (AMP-forming) (MNXR55086_i), EC 6.1.1.12, 6.1.1.23
   ATP + L-aspartate(1-) + tRNA(Asp) <=> diphosphate(3-) + AMP + L-aspartyl-tRNA(Asn)  (intracellular)
   Genes: aspS
   KEGG R05577

13. L-Serine:tRNA(Ser) ligase (AMP-forming) (MNXR48615_i), EC 6.1.1.11
   H(+) + diphosphate(3-) + AMP + L-seryl-tRNA(Ser) <=> ATP + L-serine + tRNA(Ser)  (intracellular)
   Genes: serS
   KEGG R03662

14. L-serine:tRNASec ligase (AMP-forming) (MNXR60695_i), EC 6.1.1.11
   H(+) + ATP + L-serine + tRNA(Sec) <=> diphosphate(3-) + AMP + L-seryl-tRNA(Sec)  (intracellular)
   Genes: serS
   KEGG R08218

15. L-Valine:tRNAVal ligase (AMP-forming) (MNXR50045_i), EC 6.1.1.9
   H(+) + diphosphate(3-) + AMP + L-valyl-tRNA(Val) <=> L-valine zwitterion + ATP + tRNA(Val)  (intracellular)
   Genes: NFA_RS06840
   KEGG R03665

16. L-Alanine:tRNA(Ala) ligase (AMP-forming) (MNXR39686_i), EC 6.1.1.7
   H(+) + diphosphate(3-) + AMP + Ala-tRNA(Ala) <=> ATP + L-alanine zwitterion + tRNA(Ala)  (intracellular)
   Genes: alaS
   KEGG R03038

17. L-Lysine:tRNALys ligase (AMP-forming) (MNXR55679_i), EC 6.1.1.6
   H(+) + ATP + L-lysinium(1+) + MNXM95609 <=> diphosphate(3-) + AMP + L-lysyl-tRNA(Lys)  (intracellular)
   Genes: lysX or lysS
   KEGG R03658

18. L-Leucine:tRNA(Leu) ligase (AMP-forming) (MNXR48611_i), EC 6.1.1.4
   H(+) + diphosphate(3-) + AMP + Leu-tRNA(Leu) <=> L-leucine zwitterion + ATP + tRNA(Leu)  (intracellular)
   Genes: leuS
   KEGG R03657

19. L-Threonine:tRNA(Thr) ligase (AMP-forming) (MNXR48616_i), EC 6.1.1.3
   H(+) + diphosphate(3-) + AMP + L-threonyl-tRNA(Thr) <=> L-threonine zwitterion + ATP + tRNA(Thr)  (intracellular)
   Genes: thrS or thrS
   KEGG R03663

20. L-Tryptophan -tRNA(Trp) ligase (AMP-forming) (MNXR48617_i), EC 6.1.1.2
   H(+) + diphosphate(3-) + AMP + L-tryptophyl-tRNA(Trp) <=> ATP + tRNA(Trp) + L-tryptophan zwitterion  (intracellular)
   Genes: trpS
   KEGG R03664

21. L-Tyrosine:tRNA(Tyr) ligase (AMP-forming) (MNXR39679_i), EC 6.1.1.1
   H(+) + diphosphate(3-) + AMP + L-tyrosyl-tRNA(Tyr) <=> ATP + L-tyrosine zwitterion + tRNA(Tyr)  (intracellular)
   Genes: tyrS
   KEGG R02918

22. L-proline:tRNA(Pro) ligase (AMP-forming) (MNXR39691_i), EC 6.1.1.15
   H(+) + diphosphate(3-) + AMP + L-prolyl-tRNA(Pro) <=> L-proline + ATP + tRNA(Pro)  (intracellular)
   Genes: NFA_RS20245
   KEGG R03661

Genes: fmt, gluQRS, gltX, NFA_RS32565, NFA_RS32570, ileS, hisS, pheS, pheT, argS, cysS, NFA_RS07415, aspS, serS, metG, NFA_RS06840, alaS, lysX, lysS, leuS, thrS, trpS, tyrS, NFA_RS20245, NFA_RS06115, gatB, gatA, gatC